One subsystem of Path2Models BMID000000142247, a genome-scale metabolic model of Phaeobacter gallaeciensis (strain 2.10): 6 reactions and 10 genes.
The model assigns no subsystems; reactions are grouped by the KEGG pathway of their KEGG reaction, so a group may be only a fragment of its pathway. Arrows are two-way because the pipeline did not curate directions.

1. Phosphonoacetate phosphonohydrolase, EC 3.11.1.2
   H2O + hydrogen phosphonatoacetate(2-) <=> H(+) + acetate + phosphate  (intracellular)
   Genes: PGA2_c22060

2. acetyl-CoA:demethylphosphinothricin N-acetyltransferase, EC 2.3.1.-
   H(+) + CoA + N-acetyl demethylphosphinothricin <=> acetyl-CoA(4-) + demethyl-phosphinothricin  (intracellular)
   Genes: PGA2_c20440

3. RXN0-6732.c, EC 2.7.8.37
   H(+) + methylphosphonate + ATP <=> alpha-D-ribose 1-methylphosphonate 5-triphosphate + adenine  (intracellular)
   Genes: PGA2_c03790 or PGA2_c03800 or PGA2_c03810 or PGA2_c03840

4. RXN0-6733.c, EC 3.6.1.63
   2 H(+) + diphosphate(3-) + alpha-D-ribose 1-methylphosphonate 5-phosphate <=> alpha-D-ribose 1-methylphosphonate 5-triphosphate + H2O  (intracellular)
   Genes: PGA2_c03870 or PGA2_c22880

5. alpha-D-Ribose 1-methylphosphonate 5-phosphate <=> alpha-D-Ribose-1,2-cyclic-phosphate-5-phosphate + Methane, EC 4.7.1.1
   alpha-D-ribose 1-methylphosphonate 5-phosphate <=> kegg_C20440 + methane  (intracellular)
   Genes: PGA2_c03820

6. alpha-D-Ribose-1,2-cyclic-phosphate-5-phosphate + H2O <=> D-Ribose 1,5-bisphosphate, EC 3.1.4.55
   kegg_C20440 + H2O <=> alpha-D-ribose 1,5-bisphosphate  (intracellular)
   Genes: PGA2_c07760

Subsystem: Phosphonate and phosphinate metabolism